One subsystem of Path2Models BMID000000142705, a genome-scale metabolic model of Bifidobacterium longum subsp. longum F8: 2 reactions and 1 gene.
The model assigns no subsystems; reactions are grouped by the KEGG pathway of their KEGG reaction, so a group may be only a fragment of its pathway. Arrows are two-way because the pipeline did not curate directions.

- H(+) + NADPH + 3-Ketoglutaryl-[acp] methyl ester <-> NADP(+) + 3-Hydroxyglutaryl-[acp] methyl ester in the intracellular. 3-hydroxyglutaryl-[acp]-methyl-ester:NADP+ oxidoreductase (EC 1.1.1.100), encoded by BIL_18180. KEGG R10116.
- H(+) + NADPH + 3-Ketopimeloyl-[acp] methyl ester <-> NADP(+) + 3-Hydroxypimeloyl-[acp] methyl ester in the intracellular. 3-hydroxypimeloyl-[acp]-methyl-ester:NADP+ oxidoreductase (EC 1.1.1.100), encoded by BIL_18180. KEGG R10120.

Subsystem: Biotin metabolism